Terpenoid backbone biosynthesis in Cutibacterium acnes TypeIA2 P acn33
Subsystem of AGORA2 Cutibacterium acnes TypeIA2 P acn33, a genome-scale metabolic model of Cutibacterium acnes TypeIA2 P acn33, version 2.01. It holds 18 reactions and 16 genes.

reaction | equation | compartment | EC | gene rule | PMID
1-deoxy-D-xylulose 5-phosphate synthase | Glyceraldehyde 3-phosphate + H+ + Pyruvate → CO2 + 1-deoxy-D-xylulose 5-phosphate | cytosol | 4.1.3.37 | 1114966.3.1089.peg | -
1-deoxy-D-xylulose reductoisomerase, reversible | 1-deoxy-D-xylulose 5-phosphate + H+ + NADPH ⇌ 2-C-methyl-D-erythritol 4-phosphate + NADP+ | cytosol | 1.1.1.267 | TIA2EST2_RS07550 or WP_002518367.1 | -
2-C-methyl-D-erythritol 4-phosphate cytidylyltransferase | 2-C-methyl-D-erythritol 4-phosphate + CTP + H+ → 4-(cytidine 5-diphospho)-2-C-methyl-D-erythritol + Diphosphate | cytosol | 2.7.7.60 | TIA2EST2_RS01740 or WP_002517178.1 | -
4-(cytidine 5-diphospho)-2-C-methyl-D-erythritol kinase | 4-(cytidine 5-diphospho)-2-C-methyl-D-erythritol + ATP → 2-phospho-4-(cytidine 5-diphospho)-2-C-methyl-D-erythritol + ADP + H+ | cytosol | 2.7.1.148 | TIA2EST2_RS02595 | -
2-C-methyl-D-erythritol 2,4-cyclodiphosphate synthase | 2-phospho-4-(cytidine 5-diphospho)-2-C-methyl-D-erythritol → 2-C-methyl-D-erythritol 2,4-cyclodiphosphate + CMP | cytosol | 4.6.1.12 | TIA2EST2_RS01745 or WP_002518734.1 | -
2C-methyl-D-erythritol 2,4 cyclodiphosphate dehydratase | 2-C-methyl-D-erythritol 2,4-cyclodiphosphate + NADH → 1-hydroxy-2-methyl-2-(E)-butenyl 4-diphosphate + H2O + NAD+ | cytosol | 1.17.7.1 | TIA2EST2_RS07530 | -
1-hydroxy-2-methyl-2-(E)-butenyl 4-diphosphate reductase (dmpp) | 1-hydroxy-2-methyl-2-(E)-butenyl 4-diphosphate + H+ + NADH → Dimethylallyl diphosphate + H2O + NAD+ | cytosol | 1.17.1.2 | WP_002515204.1 or TIA2EST2_RS02850 | -
4-hydroxy-3-methylbut-2-enyl diphosphate reductase (NADP), reversible | 1-hydroxy-2-methyl-2-(E)-butenyl 4-diphosphate + H+ + NADPH ⇌ Dimethylallyl diphosphate + H2O + NADP+ | cytosol | 1.17.1.2 | TIA2EST2_RS02850 or WP_002515204.1 | -
dimethylallyl-diphosphate:leachianone-G 2-dimethylallyltransferase | Dimethylallyl diphosphate + Leachianone G ⇌ Diphosphate + Sophoraflavanone G | cytosol | - | TIA2EST2_RS04995 | -
dimethylallyl-diphosphate:naringenin 8-dimethylallyltransferase | Dimethylallyl diphosphate + Naringenin ⇌ Flavaprenin + Diphosphate | cytosol | - | WP_002515366.1 or TIA2EST2_RS09590 | -
1-hydroxy-2-methyl-2-(E)-butenyl 4-diphosphate reductase (ipdp) | 1-hydroxy-2-methyl-2-(E)-butenyl 4-diphosphate + H+ + NADH → H2O + Isopentenyl diphosphate + NAD+ | cytosol | 1.17.1.2 | WP_002515204.1 or TIA2EST2_RS02850 | -
geranylgeranyltranstransferase | 2-trans,6-trans,10-trans-geranylgeranyl diphosphate(3-) + Isopentenyl diphosphate → all-trans-Pentaprenyl diphosphate + Diphosphate | cytosol | 2.5.1.81 | TIA2EST2_RS09455 | -
trans-pentaprenyltranstransferase | Isopentenyl diphosphate + all-trans-Pentaprenyl diphosphate → all-trans-Hexaprenyl diphosphate + Diphosphate | cytosol | 2.5.1.90 | TIA2EST2_RS09455 | -
trans-hexaprenyltranstransferase | all-trans-Hexaprenyl diphosphate + Isopentenyl diphosphate → all-trans-Heptaprenyl diphosphate + Diphosphate | cytosol | 2.5.1.30 | TIA2EST2_RS09455 | -
all-trans-Heptaprenyltransferase | all-trans-Heptaprenyl diphosphate + Isopentenyl diphosphate → all-trans-Octaprenyl diphosphate + Diphosphate | cytosol | 2.5.1.90 | TIA2EST2_RS09455 | -
All-trans-Octaprenyltransferase | Isopentenyl diphosphate + all-trans-Octaprenyl diphosphate → all-trans-Nonaprenyl diphosphate; solanesyl diphosphate + Diphosphate | cytosol | - | TIA2EST2_RS09455 | -
isopentenyl-diphosphateNAD(P)+ oxidoreductase | 1-hydroxy-2-methyl-2-(E)-butenyl 4-diphosphate + H+ + NADPH → H2O + Isopentenyl diphosphate + NADP+ | cytosol | 1.17.1.2 | WP_002515204.1 or TIA2EST2_RS02850 | -
S-prenyl-L-cysteine:oxygen oxidoreductase | H2O + O2 + Prenyl-L-cysteine → L-cysteine + Hydrogen peroxide + Prenal | cytosol | - | WP_002518120.1 | -